# Cardiolipin Biosynthesis CL(13:0/21:0/i-21:0/i-24:0) (PW272126)

Organism: Mus musculus
Category: Metabolic
Propagated by homology from PW197635

## Description
Cardiolipin (CL) is an important component of the inner mitochondrial membrane where it constitutes about 20% of the total lipid composition. It is essential for the optimal function of numerous enzymes that are involved in mitochondrial energy metabolism (Wikipedia). Cardiolipin biosynthesis occurs mainly in the mitochondria, but there also exists an alternative synthesis route for CDP-diacylglycerol that takes place in the endoplasmic reticulum. This second route may supplement this pathway. All membrane-localized enzymes are coloured dark green in the image. First, dihydroxyacetone phosphate (or glycerone phosphate) from glycolysis is used by the cytosolic enzyme glycerol-3-phosphate dehydrogenase [NAD(+)] to synthesize sn-glycerol 3-phosphate. Second, the mitochondrial outer membrane enzyme glycerol-3-phosphate acyltransferase esterifies an acyl-group to the sn-1 position of sn-glycerol 3-phosphate to form 1-acyl-sn-glycerol 3-phosphate (lysophosphatidic acid or LPA). Third, the enzyme 1-acyl-sn-glycerol-3-phosphate acyltransferase converts LPA into phosphatidic acid (PA or 1,2-diacyl-sn-glycerol 3-phosphate) by esterifying an acyl-group to the sn-2 position of the glycerol backbone. PA is then transferred to the inner mitochondrial membrane to continue cardiolipin synthesis. Fourth, magnesium-dependent phosphatidate cytidylyltransferase catalyzes the conversion of PA into CDP-diacylglycerol. Fifth, CDP-diacylglycerol--glycerol-3-phosphate 3-phosphatidyltransferase synthesizes phosphatidylglycerophosphate (PGP). Sixth, phosphatidylglycerophosphatase and protein-tyrosine phosphatase dephosphorylates PGP to form phosphatidylglycerol (PG). Last, cardiolipin synthase catalyzes the synthesis of cardiolipin by transferring a phosphatidyl group from a second CDP-diacylglycerol to PG. It requires a divalent metal cation cofactor.

## Reactions among these elements
1. Dihydroxyacetone phosphate + NADH => Glycerol 3-phosphate + NAD; enzyme: Glycerol-3-phosphate dehydrogenase [NAD(+)], cytoplasmic (Gpd1)

## Proteins
Glycerol-3-phosphate dehydrogenase [NAD(+)], cytoplasmic (Gpd1, P13707); Glycerol-3-phosphate dehydrogenase [NAD(+)], cytoplasmic (Gpd1, Q5DTS5); 1-Acyl-sn-glycerol-3-phosphate acyltransferase epsilon (Agpat5, Q9D1E8); 1-acyl-sn-glycerol-3-phosphate acyltransferase epsilon (Agpat5, Q8CGN6); Phosphatidate cytidylyltransferase 2 (Cds2, Q99L43); Phosphatidate cytidylyltransferase 2 (Cds2, Q6NSU1); CDP-diacylglycerol--glycerol-3-phosphate 3-phosphatidyltransferase, mitochondrial (Pgs1, Q8BHF7); CDP-diacylglycerol--glycerol-3-phosphate 3-phosphatidyltransferase, mitochondrial (Pgs1, Q8R4R7); Phosphatidylglycerophosphatase and protein-tyrosine phosphatase 1 (Ptpmt1, Q66GT5); Phosphatidylglycerophosphatase and protein-tyrosine phosphatase 1 (Ptpmt1, Q9D622); Glycerol-3-phosphate acyltransferase; Cardiolipin synthase

## Genes in the diagram
Gpam, Crls1

## Metabolites
CDP-DG(i-21:0/i-24:0); Coenzyme A; Cytidine monophosphate; Cytidine triphosphate; Dihydroxyacetone phosphate; Glycerol 3-phosphate; Heneicosanoyl-CoA; Hydrogen Ion; NAD; NADH; PG(16:0/16:0); Phosphate; Pyrophosphate; Tridecanoyl-CoA; Water